One subsystem of EMBL GEMs Cardiobacterium valvarum F0432, a genome-scale metabolic model of Cardiobacterium valvarum F0432: 3 reactions and 1 gene.
The model file names no subsystems; reactions are grouped by the subsystem or pathway that their identifiers have in BiGG, VMH, KEGG or MetaCyc, so a group may be only a fragment of its pathway.

reaction | equation | compartment | EC | gene rule | PMID
Dihydropyrimidinase (5,6-dihydrouracil) | 5,6-dihydrouracil + H2O => H+ + N-Carbamoyl-beta-alanine | cytosol | 3.5.2.2 | - | -
B-ureidopropionase | 2 H+ + H2O + N-Carbamoyl-beta-alanine => Beta-Alanine + CO2 + Ammonium | cytosol | 3.5.1.6 | WP_006984806.1 | -
Dihydrouracil dehydrogenase (NADP) | 5,6-dihydrouracil + NADP+ <=> H+ + NADPH + Uracil | cytosol | 1.3.1.2 | - | -

Subsystem: Pyrimidine catabolism